One subsystem of AGORA2 Staphylococcus aureus A9719, a genome-scale metabolic model of Staphylococcus aureus A9719, version 2.01: 10 reactions and 9 genes.

1. 5aizc decarboxylase, EC 4.1.1.21
   5-amino-1-(5-phospho-D-ribosyl)imidazole-4-carboxylate + proton → 5-amino-1-(5-phospho-D-ribosyl)imidazole + Carbon dioxide  (cytosol)
   Genes: (SAMG_RS16860 and SAMG_RS16865) or SAMG_RS16860 or SAMG_RS16865
   MetaNetX MNXR81638

2. adenosine hydrolase, EC 3.2.2.8
   Adenosine + Water → Adenine + D-ribose  (cytosol)
   Genes: SAMG_RS14025
   MetaNetX MNXR68287

3. Purine-Nucleoside Phosphorylase (Deoxyadenosine), EC 2.4.2.1
   2-deoxyadenosine + hydrogenphosphate ⇌ 2-Deoxy-D-ribose 1-phosphate + Adenine  (cytosol)
   Genes: SAMG_RS12085 or SAMG_RS07365
   Rhea 27745; KEGG R02557; MetaNetX MNXR103344

4. Purine-Nucleoside Phosphorylase (Deoxyguanosine), EC 2.4.2.1, 2.4.2.4
   Deoxyguanosine + hydrogenphosphate ⇌ 2-Deoxy-D-ribose 1-phosphate + Guanine  (cytosol)
   Genes: SAMG_RS12085 or SAMG_RS07365
   Rhea 27741; KEGG R01969; MetaNetX MNXR103346

5. Purine-Nucleoside Phosphorylase (Deoxyinosine), EC 2.4.2.1, 2.4.2.4
   Deoxyinosine + hydrogenphosphate ⇌ 2-Deoxy-D-ribose 1-phosphate + Hypoxanthine  (cytosol)
   Genes: SAMG_RS07365 or SAMG_RS12085
   Rhea 27753; KEGG R02748; MetaNetX MNXR103348

6. Purine-Nucleoside Phosphorylase (Inosine), EC 2.4.2.1, 2.4.2.15
   Inosine + hydrogenphosphate ⇌ Hypoxanthine + alpha-D-Ribose 1-phosphate  (cytosol)
   Genes: SAMG_RS12085 or SAMG_RS07365
   Rhea 27649; KEGG R01863; MetaNetX MNXR103347

7. Purine-Nucleoside Phosphorylase (Guanosine), EC 2.4.2.1, 2.4.2.15
   Guanosine + hydrogenphosphate ⇌ Guanine + alpha-D-Ribose 1-phosphate  (cytosol)
   Genes: SAMG_RS07365 or SAMG_RS12085
   Rhea 13236; KEGG R02147; MetaNetX MNXR103345

8. 5-Nucleotidase (IMP), EC 3.1.3.5, 3.1.3.99
   Water + IMP → Inosine + hydrogenphosphate  (cytosol)
   Genes: SAMG_RS12755
   Rhea 27721; KEGG R01126; MetaNetX MNXR102030

9. xanthine phosphoribosyltransferase, EC 2.4.2.22, 2.4.2.8
   5-Phospho-alpha-D-ribose 1-diphosphate + Xanthine → Diphosphate + Xanthosine 5-phosphate  (cytosol)
   Genes: 553588.3.1703.peg
   KEGG R02142; MetaNetX MNXR105243

10. Xanthine phosphoribosyltransferase, reversible, EC 2.4.2.22, 2.4.2.8
   Diphosphate + Xanthosine 5-phosphate ⇌ 5-Phospho-alpha-D-ribose 1-diphosphate + Xanthine  (cytosol)
   Genes: SAMG_RS11930 or SAMG_RS14730
   MetaNetX MNXR70076

Subsystem: Purine catabolism